Reactions with no subsystem in Salmonella enterica subsp enterica serovar Agona str 72 A 52
Subsystem of AGORA2 Salmonella enterica subsp enterica serovar Agona str 72 A 52, a genome-scale metabolic model of Salmonella enterica subsp enterica serovar Agona str 72 A 52, version 2.01. It holds 34 reactions and 23 genes.

reaction | equation | compartment | EC | gene rule | PMID
ATP synthase (four protons for one ATP), periplasmatic | ADP [cytosol] + 4 proton [periplasm] + hydrogenphosphate [cytosol] => ATP [cytosol] + Water [cytosol] + 3 proton [cytosol] | several | - | - | -
cytochrome oxidase bd (ubiquinol-8: 2 protons), periplasmatic | 2 proton [cytosol] + 0.5 O2 [cytosol] + Ubiquinol-8 [cytosol] => Water [cytosol] + 2 proton [periplasm] + Ubiquinone-8 [cytosol] | several | - | - | -
formate dehydrogenase (quinone-8: 2 protons), periplasmatic | Formate [cytosol] + 3 proton [cytosol] + Ubiquinone-8 [cytosol] => Carbon dioxide [cytosol] + 2 proton [periplasm] + Ubiquinol-8 [cytosol] | several | - | - | -
Fe2 NAD oxidoreductase | 2 Fe2+ + proton + Nicotinamide adenine dinucleotide <=> 2 Fe3+ + Nicotinamide adenine dinucleotide - reduced | cytosol | - | SA72_RS22895 | -
bio1 | 0.0079397 10-Formyltetrahydrofolate + 0.0079397 2-Demethylmenaquinone 8 + 0.0079397 5-Methyltetrahydrofolate + 0.0079397 acyl carrier protein + 0.0018061 Peptidoglycan polymer (n subunits) + 0.0079397 Adenosylcobalamin + 0.26756 L-alanine + 0.0079397 S-Adenosyl-L-methionine + 0.1934 L-arginine + 0.14833 L-asparagine + 0.14833 L-aspartate + 41.2914 ATP + 0.0079397 calcium(2+) + 0.0079397 Chloride + 0.0085871 cardiolipin (tetraoctadecanoyl, n-C18:0) + 0.0085871 cardiolipin (14-methyl-hexadecanoyl, anteiso-C17) + 0.0085871 cardiolipin (15-methyl-hexadecanoyl, iso-C17) + 0.0079397 Coenzyme A + 0.0079397 Co2+ + 0.025039 core oligosaccharide lipid A + 0.026124 CTP + 0.0079397 Cu2+ + 0.056954 L-cysteine + 0.012872 dATP + 0.014001 dCTP + 0.014001 dGTP + DNA replication + 0.02504 dTDP-L-rhamnose + 0.012872 dTTP + 0.0079397 Flavin adenine dinucleotide oxidized + 0.0079397 Fe2+ + 0.0079397 Fe3+ + 0.261 L-glutamine + 0.261 L-glutamate + 0.40933 Glycine + 0.0079397 Reduced glutathione + 0.042403 GTP + 41.257 proton + 0.081948 L-histidine + 0.27043 L-isoleucine + 0.0079397 potassium + 0.02504 KDO(2)-lipid IV(A) with laurate + 0.34746 L-leucine + 0.3237 L-lysine + 0.1135 L-methionine + 0.0079397 magnesium + 0.0079397 Mn2+ + 0.0079397 Menaquinone 8 + 0.0079397 Nicotinamide adenine dinucleotide + 0.0079397 Nicotinamide adenine dinucleotide phosphate + 0.0085871 phosphatidylethanolamine (dioctadecanoyl, n-C18:0) + 0.0085871 Phosphatidylethanolamine (14-methyl-hexadecanoyl, anteiso-C17) + 0.0085871 Phosphatidylethanolamine (15-methyl-hexadecanoyl, iso-C17) + 0.0085871 Phosphatidylglycerol (dioctadecanoyl, n-C18:0) + 0.0085871 Phosphatidylglycerol (14-methyl-hexadecanoyl, anteiso-C17) + 0.0085871 Phosphatidylglycerol (15-methyl-hexadecanoyl, iso-C17) + 0.17619 L-phenylalanine + 0.0079397 Protoheme + 0.16103 L-proline + Protein biosynthesis + 0.0079397 Putrescine + 0.0079397 Pyridoxal 5-phosphate + 0.0079397 Ubiquinone-8 + 0.0079397 Riboflavin + RNA transcription + 0.21675 L-serine + 0.0079397 Siroheme + 0.0079397 sulfate + 0.0079397 Spermidine + 0.0079397 5,6,7,8-Tetrahydrofolate + 0.0079397 Thiamine diphosphate + 0.18684 L-threonine + 0.054496 L-tryptophan + 0.11104 L-tyrosine + 0.0018061 Undecaprenyl diphosphate + 0.028225 UTP + 0.30772 L-valine + 0.0079397 Zinc => 0.0072242 Peptidoglycan polymer (n-1 subunits) + 41.257 ADP + 0.0079397 apoprotein + Produced biomass + 0.0079397 Cobinamide + 0.0079397 5,6-Dimethylbenzimidazole + 45.354 Water + 41.2491 hydrogenphosphate + 0.18489 Diphosphate | cytosol | - | - | -
flavin reductase (NAD) | proton + Nicotinamide adenine dinucleotide - reduced + Riboflavin => Nicotinamide adenine dinucleotide + Reduced riboflavin | cytosol | 1.5.1.36, 1.5.1.41 | SA72_RS19205 | -
frdo | Reduced ferredoxin + Nicotinamide adenine dinucleotide phosphate => Oxidized ferredoxin + proton + Nicotinamide adenine dinucleotide phosphate - reduced | cytosol | 1.18.1.2 | WP_000796301.1 or SA72_RS20705 | -
hydrogenase (ubiquinone-8: 2 protons), periplasmatic | Hydrogen [cytosol] + 2 proton [cytosol] + Ubiquinone-8 [cytosol] => 2 proton [periplasm] + Ubiquinol-8 [cytosol] | several | - | - | -
NADH dehydrogenase (ubiquinone-8 ) | proton + Nicotinamide adenine dinucleotide - reduced + Ubiquinone-8 => Nicotinamide adenine dinucleotide + Ubiquinol-8 | cytosol | 1.6.5.3 | WP_000211053.1 or SA72_RS26210 | -
NADH dehydrogenase (ubiquinone-8 & 3.5 protons), periplasmatic | 4.5 proton [cytosol] + Nicotinamide adenine dinucleotide - reduced [cytosol] + Ubiquinone-8 [cytosol] => 3.5 proton [periplasm] + Nicotinamide adenine dinucleotide [cytosol] + Ubiquinol-8 [cytosol] | several | - | - | -
Nitrate reductase (Ubiquinol-8), periplasmatic | 2 proton [cytosol] + Nitrate [cytosol] + Ubiquinol-8 [cytosol] => Water [cytosol] + 2 proton [periplasm] + Nitrite [cytosol] + Ubiquinone-8 [cytosol] | several | - | - | -
nitrite Reductase (NADH) | 5 proton + 3 Nicotinamide adenine dinucleotide - reduced + Nitrite => 2 Water + 3 Nicotinamide adenine dinucleotide + Ammonium | cytosol | 1.7.1.15 | 1265674.3.4235_49.peg | -
Nitrite reductase (NADP) | 5 proton + 3 Nicotinamide adenine dinucleotide phosphate - reduced + Nitrite => 2 Water + 3 Nicotinamide adenine dinucleotide phosphate + Ammonium | cytosol | 1.7.1.4 | 1265674.3.4235_49.peg | -
Cytochrome c nitrite reductase | 6 Ferricytochrome c + 2 Water + Ammonium <=> 6 Ferrocytochrome C + 8 proton + Nitrite | cytosol | 1.7.2.2 | SA72_RS15140 | -
Respiratory nitrate reductase, periplasmic (Ubiquinol), periplasmatic | Nitrate [periplasm] + Ubiquinol-8 [cytosol] => Water [periplasm] + Nitrite [periplasm] + Ubiquinone-8 [cytosol] | several | - | - | -
Ammonia-forming cytochrome c nitrite reductase, periplasmic (Menaquinol), periplasmatic | 2 proton [periplasm] + 3 Menaquinol 8 [cytosol] + Nitrite [periplasm] => 2 Water [periplasm] + 3 Menaquinone 8 [cytosol] + Ammonium [periplasm] | several | - | - | -
Hydrogenase (menaquinone8: 2 protons), periplasmatic | Hydrogen [cytosol] + 2 proton [cytosol] + Menaquinone 8 [cytosol] => 2 proton [periplasm] + Menaquinol 8 [cytosol] | several | - | - | -
Cytochrome oxidase, proton pump (Menaquinol), periplasmatic | 4 proton [cytosol] + Menaquinol 8 [cytosol] + 0.5 O2 [cytosol] => Water [cytosol] + 4 proton [periplasm] + Menaquinone 8 [cytosol] | several | - | - | -
NADH dehydrogenase (menaquinone-8 & 0 protons) | proton + Menaquinone 8 + Nicotinamide adenine dinucleotide - reduced => Menaquinol 8 + Nicotinamide adenine dinucleotide | cytosol | 1.6.5.3 | WP_000211053.1 or SA72_RS26210 | -
cytochrome oxidase bd (menaquinol-8: 2 protons), periplasmatic | 2 proton [cytosol] + Menaquinol 8 [cytosol] + 0.5 O2 [cytosol] => Water [cytosol] + 2 proton [periplasm] + Menaquinone 8 [cytosol] | several | - | - | -
Dimethyl sulfoxide reductase (Menaquinol 8) | Dimethyl sulfoxide + Menaquinol 8 => Dimethyl sulfide + Water + Menaquinone 8 | cytosol | 1.8.5.3 | (SA72_RS15725 or SA72_RS11765) and (SA72_RS11770 or SA72_RS27220 or SA72_RS15730) and (SA72_RS15720 or SA72_RS17370 or SA72_RS11760) | -
Dimethyl sulfoxide reductase (Menaquinol), periplasmatic | Dimethyl sulfoxide [periplasm] + Menaquinol 8 [cytosol] => Dimethyl sulfide [periplasm] + Water [periplasm] + Menaquinone 8 [cytosol] | several | - | - | -
Nitrate reductase (Menaquinol-8), periplasmatic | 2 proton [cytosol] + Menaquinol 8 [cytosol] + Nitrate [cytosol] => Water [cytosol] + 2 proton [periplasm] + Menaquinone 8 [cytosol] + Nitrite [cytosol] | several | - | - | -
Respiratory nitrate reductase, periplasmic (Menaquinol), periplasmatic | Menaquinol 8 [cytosol] + Nitrate [periplasm] => Water [periplasm] + Menaquinone 8 [cytosol] + Nitrite [periplasm] | several | - | - | -
Ammonia-forming cytochrome c nitrite reductase, periplasmic (Ubiquinol), periplasmatic | 2 proton [periplasm] + Nitrite [periplasm] + 3 Ubiquinol-8 [cytosol] => 2 Water [periplasm] + Ammonium [periplasm] + 3 Ubiquinone-8 [cytosol] | several | - | - | -
Trimethylamine N-oxide reductase (menaquinol 8) | proton + Menaquinol 8 + Trimethylamine N-oxide => Water + Menaquinone 8 + trimethylamine | cytosol | 1.6.6.9 | (SA72_RS11770 or SA72_RS27220 or SA72_RS15730) and (SA72_RS11765 or SA72_RS15725) and (SA72_RS17370 or SA72_RS15720 or SA72_RS11760) | -
Trimethylamine N-oxide reductase menaquinol 8 (extracellular) irreversible, periplasmatic | proton [periplasm] + Menaquinol 8 [cytosol] + Trimethylamine N-oxide [periplasm] => Water [periplasm] + Menaquinone 8 [cytosol] + trimethylamine [periplasm] | several | - | - | -
Trimethylamine N-oxide reductase demethylmenaquinol 8 (extracellular), periplasmatic | 2-Demethylmenaquinol 8 [cytosol] + proton [periplasm] + Trimethylamine N-oxide [periplasm] <=> 2-Demethylmenaquinone 8 [cytosol] + Water [periplasm] + trimethylamine [periplasm] | several | - | - | -
Hydrogenase (Demethylmenaquinone-8: 2 protons) | 2-Demethylmenaquinone 8 + Hydrogen => 2-Demethylmenaquinol 8 | cytosol | 1.12.99.6 | (SA72_RS06955 or SA72_RS08920 or SA72_RS14870) and (SA72_RS06960 or SA72_RS14875 or SA72_RS08905) | -
Dimethyl sulfoxide reductase (Demethylmenaquinol 8) | 2-Demethylmenaquinol 8 + Dimethyl sulfoxide => 2-Demethylmenaquinone 8 + Dimethyl sulfide + Water | cytosol | 1.8.5.3 | (SA72_RS11765 or SA72_RS15725) and (SA72_RS15730 or SA72_RS11770 or SA72_RS27220) and (SA72_RS17370 or SA72_RS15720 or SA72_RS11760) | -
NADH dehydrogenase (demethylmenaquinone-8 & 0 protons) | 2-Demethylmenaquinone 8 + proton + Nicotinamide adenine dinucleotide - reduced => 2-Demethylmenaquinol 8 + Nicotinamide adenine dinucleotide | cytosol | 1.6.5.3 | SA72_RS26210 or WP_000211053.1 | -
Dimethyl sulfoxide reductase (2-demethylmenaquinone), periplasmatic | 2-Demethylmenaquinol 8 [cytosol] + Dimethyl sulfoxide [periplasm] => 2-Demethylmenaquinone 8 [cytosol] + Dimethyl sulfide [periplasm] + Water [periplasm] | several | - | - | -
Trimethylamine N-oxide reductase (demethylmenaquinol 8) | 2-Demethylmenaquinol 8 + proton + Trimethylamine N-oxide => 2-Demethylmenaquinone 8 + Water + trimethylamine | cytosol | 1.6.6.9 | (SA72_RS27220 or SA72_RS11770 or SA72_RS15730) and (SA72_RS11765 or SA72_RS15725) and (SA72_RS15720 or SA72_RS17370 or SA72_RS11760) | -
sn-glycerol 3-phosphate:quinone oxidoreductase | Glycerol 3-phosphate + Chinone <=> Dihydroxyacetone phosphate + Hydroquinone | cytosol | - | WP_000448178.1 | -

Genes: SA72_RS15725, SA72_RS11765, SA72_RS11770, SA72_RS27220, SA72_RS15730, SA72_RS15720, SA72_RS17370, SA72_RS11760, SA72_RS22895, SA72_RS19205, WP_000796301.1, SA72_RS20705, SA72_RS06955, SA72_RS08920, SA72_RS14870, SA72_RS06960, SA72_RS14875, SA72_RS08905, WP_000211053.1, SA72_RS26210, 1265674.3.4235_49.peg, SA72_RS15140, WP_000448178.1